Cardiolipin Biosynthesis CL(i-14:0/20:0/23:0/a-25:0) (SMP0246288, PW248048)

Organism: Homo sapiens
Category: Metabolite Pathway / Metabolic

Description:
Cardiolipin (CL) is an important component of the inner mitochondrial membrane where it constitutes about 20% of the total lipid composition. It is essential for the optimal function of numerous enzymes that are involved in mitochondrial energy metabolism (Wikipedia). Cardiolipin biosynthesis occurs mainly in the mitochondria, but there also exists an alternative synthesis route for CDP-diacylglycerol that takes place in the endoplasmic reticulum. This second route may supplement this pathway. All membrane-localized enzymes are coloured dark green in the image. First, dihydroxyacetone phosphate (or glycerone phosphate) from glycolysis is used by the cytosolic enzyme glycerol-3-phosphate dehydrogenase [NAD(+)] to synthesize sn-glycerol 3-phosphate. Second, the mitochondrial outer membrane enzyme glycerol-3-phosphate acyltransferase esterifies an acyl-group to the sn-1 position of sn-glycerol 3-phosphate to form 1-acyl-sn-glycerol 3-phosphate (lysophosphatidic acid or LPA). Third, the enzyme 1-acyl-sn-glycerol-3-phosphate acyltransferase converts LPA into phosphatidic acid (PA or 1,2-diacyl-sn-glycerol 3-phosphate) by esterifying an acyl-group to the sn-2 position of the glycerol backbone. PA is then transferred to the inner mitochondrial membrane to continue cardiolipin synthesis. Fourth, magnesium-dependent phosphatidate cytidylyltransferase catalyzes the conversion of PA into CDP-diacylglycerol. Fifth, CDP-diacylglycerol--glycerol-3-phosphate 3-phosphatidyltransferase synthesizes phosphatidylglycerophosphate (PGP). Sixth, phosphatidylglycerophosphatase and protein-tyrosine phosphatase dephosphorylates PGP to form phosphatidylglycerol (PG). Last, cardiolipin synthase catalyzes the synthesis of cardiolipin by transferring a phosphatidyl group from a second CDP-diacylglycerol to PG. It requires a divalent metal cation cofactor.

Proteins:
Glycerol-3-phosphate dehydrogenase [NAD(+)], cytoplasmic (GPD1, P21695); 1-Acyl-sn-glycerol-3-phosphate acyltransferase epsilon (AGPAT5, Q9NUQ2); Phosphatidate cytidylyltransferase 2 (CDS2, O95674); CDP-diacylglycerol--glycerol-3-phosphate 3-phosphatidyltransferase, mitochondrial (PGS1, Q32NB8); Phosphatidylglycerophosphatase and protein-tyrosine phosphatase 1 (PTPMT1, Q8WUK0); Cardiolipin synthase (CRLS1, Q9UJA2); Glycerol-3-phosphate acyltransferase

Genes in the diagram:
GPAM

Metabolites:
Coenzyme A; Cytidine monophosphate; Cytidine triphosphate; Dihydroxyacetone phosphate; Eicosanoyl-CoA; Glycerol 3-phosphate; Hydrogen Ion; Isotetradecanoyl-CoA; LysoPA(i-14:0/0:0); NAD; NADH; PG(16:0/16:0); Phosphate; Pyrophosphate; Water

Reactions among these elements:
1. Dihydroxyacetone phosphate + NADH => Glycerol 3-phosphate + NAD; catalyst: Glycerol-3-phosphate dehydrogenase [NAD(+)], cytoplasmic (GPD1)
2. Isotetradecanoyl-CoA + Glycerol 3-phosphate => Coenzyme A + LysoPA(i-14:0/0:0); catalyst: Glycerol-3-phosphate acyltransferase (GPAM)

References:
PMID 16678169, PMID 21173190, PMID 22409430, PMID 16460752, PMID 24549054, PMID 7772607, PMID 14702039, PMID 17974005